Phenylalanine metabolism in Bacteroidales bacterium H4
Subsystem of 1807752.0 (lanl/friendlyNets), a genome-scale metabolic model of Bacteroidales bacterium H4. It holds 4 reactions and 8 genes.
The model file names no subsystems; reactions are grouped by the subsystem or pathway that their identifiers have in BiGG, VMH, KEGG or MetaCyc, so a group may be only a fragment of its pathway.

- Acetaldehyde + NAD + CoA <-> NADH + Acetyl-CoA + H+ in the cytosol. acetaldehyde:NAD+ oxidoreductase (CoA-acetylating) (EC 1.2.1.10), encoded by MDA3821302.1 or MDA3823332.1 or MDA3821900.1 or MDA3824282.1 or MDA3824282.1.
- Pyruvate + Acetaldehyde <-> 4-Hydroxy-2-oxovalerate in the cytosol. 4-hydroxy-2-oxopentanoate pyruvate-lyase (acetaldehyde-forming) (EC 4.1.3.39), encoded by MDA3823452.1.
- 2-Oxoglutarate + L-Phenylalanine <-> L-Glutamate + Phenylpyruvate in the cytosol. L-Phenylalanine:2-oxoglutarate aminotransferase (EC 2.6.1.1, 2.6.1.5, 2.6.1.57), encoded by MDA3823045.1 or MDA3822696.1 or MDA3823002.1.
- 2 H2O + NAD + 4-Coumarate -> 4-Hydroxybenzoate + NADH + Acetate + 2 H+ in the cytosol. rxn00970, no gene assigned.